Biosynthesis of secondary metabolites - Thermotoga maritima MSB8 (part 1 of 2)
KEGG pathway tmw01110
Organism: Thermotoga maritima MSB8 (Prokaryotes > Bacteria > Thermotogota > Thermotoga)
The steps and any description are KEGG's general ones. This genome's genes are matched to them by orthology.
Class: Pathway map

Valine/isoleucine biosynthesis, pyruvate => valine / 2-oxobutanoate => isoleucine (module M00019, complete in this genome)
1. Pyruvate <=> (S)-2-Acetolactate. (S)-2-Acetolactate + CO2 <=> 2 Pyruvate (R00226, EC 2.2.1.6). Catalysed by acetolactate synthase I/II/III large subunit: THMA_0561; acetolactate synthase I/III small subunit: THMA_0562.
2. (S)-2-Acetolactate <=> 3-Hydroxy-3-methyl-2-oxobutanoic acid (R05071, EC 1.1.1.86). Catalysed by ketol-acid reductoisomerase: THMA_0563.
3. 3-Hydroxy-3-methyl-2-oxobutanoic acid <=> (R)-2,3-Dihydroxy-3-methylbutanoate. (R)-2,3-Dihydroxy-3-methylbutanoate + NADP+ <=> 3-Hydroxy-3-methyl-2-oxobutanoic acid + NADPH + H+ (R04440, EC 1.1.1.86). Catalysed by ketol-acid reductoisomerase: THMA_0563.
  Alternative to steps 2-3: (S)-2-Acetolactate => (R)-2,3-Dihydroxy-3-methylbutanoate. (R)-2,3-Dihydroxy-3-methylbutanoate + NADP+ <=> (S)-2-Acetolactate + NADPH + H+ (R04439, EC 1.1.1.86). Catalysed by ketol-acid reductoisomerase: THMA_0563.
4. (R)-2,3-Dihydroxy-3-methylbutanoate <=> 3-Methyl-2-oxobutanoic acid. (R)-2,3-Dihydroxy-3-methylbutanoate <=> 3-Methyl-2-oxobutanoic acid + H2O (R04441, EC 4.2.1.9). Catalysed by dihydroxy-acid dehydratase: THMA_0564.
5. 3-Methyl-2-oxobutanoic acid <=> L-Valine. L-Valine + 2-Oxoglutarate <=> 3-Methyl-2-oxobutanoic acid + L-Glutamate (R01214, EC 2.6.1.42). Catalysed by branched-chain amino acid aminotransferase: THMA_0852.
6. New starting compound: 2-Oxobutanoate <=> (S)-2-Aceto-2-hydroxybutanoate. Pyruvate + 2-Oxobutanoate <=> (S)-2-Aceto-2-hydroxybutanoate + CO2 (R08648, EC 2.2.1.6). Catalysed by acetolactate synthase I/II/III large subunit: THMA_0561; acetolactate synthase I/III small subunit: THMA_0562.
7. (S)-2-Aceto-2-hydroxybutanoate <=> (R)-3-Hydroxy-3-methyl-2-oxopentanoate (R05069, EC 1.1.1.86). Catalysed by ketol-acid reductoisomerase: THMA_0563.
8. (R)-3-Hydroxy-3-methyl-2-oxopentanoate <=> (R)-2,3-Dihydroxy-3-methylpentanoate. (R)-2,3-Dihydroxy-3-methylpentanoate + NADP+ <=> (R)-3-Hydroxy-3-methyl-2-oxopentanoate + NADPH + H+ (R05068, EC 1.1.1.86). Catalysed by ketol-acid reductoisomerase: THMA_0563.
9. (R)-2,3-Dihydroxy-3-methylpentanoate <=> (S)-3-Methyl-2-oxopentanoic acid. (R)-2,3-Dihydroxy-3-methylpentanoate <=> (S)-3-Methyl-2-oxopentanoic acid + H2O (R05070, EC 4.2.1.9). Catalysed by dihydroxy-acid dehydratase: THMA_0564.
10. (S)-3-Methyl-2-oxopentanoic acid <=> L-Isoleucine. L-Isoleucine + 2-Oxoglutarate <=> (S)-3-Methyl-2-oxopentanoic acid + L-Glutamate (R02199, EC 2.6.1.42). Catalysed by branched-chain amino acid aminotransferase: THMA_0852.

Histidine biosynthesis, PRPP => histidine (module M00026, complete in this genome)
1. 5-Phospho-alpha-D-ribose 1-diphosphate <=> 1-(5-Phospho-D-ribosyl)-ATP. 1-(5-Phospho-D-ribosyl)-ATP + Diphosphate <=> ATP + 5-Phospho-alpha-D-ribose 1-diphosphate (R01071, EC 2.4.2.17). Catalysed by ATP phosphoribosyltransferase: THMA_1064.
2. 1-(5-Phospho-D-ribosyl)-ATP <=> Phosphoribosyl-AMP. 1-(5-Phospho-D-ribosyl)-ATP + H2O <=> Phosphoribosyl-AMP + Diphosphate (R04035, EC 3.6.1.31). Catalysed by phosphoribosyl-AMP cyclohydrolase / phosphoribosyl-ATP pyrophosphohydrolase: THMA_1057.
3. Phosphoribosyl-AMP <=> 5-(5-Phospho-D-ribosylaminoformimino)-1-(5-phosphoribosyl)-imidazole-4-carboxamide. Phosphoribosyl-AMP + H2O <=> 5-(5-Phospho-D-ribosylaminoformimino)-1-(5-phosphoribosyl)-imidazole-4-carboxamide (R04037, EC 3.5.4.19). Catalysed by phosphoribosyl-AMP cyclohydrolase / phosphoribosyl-ATP pyrophosphohydrolase: THMA_1057.
4. 5-(5-Phospho-D-ribosylaminoformimino)-1-(5-phosphoribosyl)-imidazole-4-carboxamide <=> N-(5'-Phospho-D-1'-ribulosylformimino)-5-amino-1-(5''-phospho-D-ribosyl)-4-imidazolecarboxamide (R04640, EC 5.3.1.16). Catalysed by phosphoribosylformimino-5-aminoimidazole carboxamide ribotide isomerase: THMA_1059.
5. N-(5'-Phospho-D-1'-ribulosylformimino)-5-amino-1-(5''-phospho-D-ribosyl)-4-imidazolecarboxamide <=> D-erythro-1-(Imidazol-4-yl)glycerol 3-phosphate. N-(5'-Phospho-D-1'-ribulosylformimino)-5-amino-1-(5''-phospho-D-ribosyl)-4-imidazolecarboxamide + L-Glutamine <=> D-erythro-1-(Imidazol-4-yl)glycerol 3-phosphate + 1-(5'-Phosphoribosyl)-5-amino-4-imidazolecarboxamide + L-Glutamate (R04558, EC 4.3.2.10). Catalysed by imidazole glycerol-phosphate synthase subunit HisF: THMA_1058; imidazole glycerol-phosphate synthase subunit HisH: THMA_1060.
6. D-erythro-1-(Imidazol-4-yl)glycerol 3-phosphate <=> 3-(Imidazol-4-yl)-2-oxopropyl phosphate. D-erythro-1-(Imidazol-4-yl)glycerol 3-phosphate <=> 3-(Imidazol-4-yl)-2-oxopropyl phosphate + H2O (R03457, EC 4.2.1.19). Catalysed by imidazoleglycerol-phosphate dehydratase: hisB (THMA_1061).
7. 3-(Imidazol-4-yl)-2-oxopropyl phosphate <=> L-Histidinol phosphate. L-Histidinol phosphate + 2-Oxoglutarate <=> 3-(Imidazol-4-yl)-2-oxopropyl phosphate + L-Glutamate (R03243, EC 2.6.1.9). Catalysed by histidinol-phosphate aminotransferase: THMA_1062.
8. L-Histidinol phosphate <=> L-Histidinol. L-Histidinol phosphate + H2O <=> L-Histidinol + Orthophosphate (R03013, EC 3.1.3.15). Catalysed by histidinol-phosphatase (PHP family): THMA_0823.
9. L-Histidinol <=> L-Histidinal. L-Histidinol + NAD+ <=> L-Histidinal + NADH + H+ (R03012, EC 1.1.1.23). Catalysed by histidinol dehydrogenase: THMA_1063.
10. L-Histidinal <=> L-Histidine. L-Histidinal + H2O + NAD+ <=> L-Histidine + NADH + H+ (R01163, EC 1.1.1.23). Catalysed by histidinol dehydrogenase: THMA_1063.

Tryptophan biosynthesis, chorismate => tryptophan (module M00023, complete in this genome)
1. Chorismate <=> Anthranilate. Chorismate + Ammonia <=> Anthranilate + Pyruvate + H2O (R00985, EC 4.1.3.27). Catalysed by anthranilate synthase component I: THMA_0137; anthranilate synthase/phosphoribosyltransferase: THMA_0136. Alternatively: Chorismate + L-Glutamine <=> Anthranilate + Pyruvate + L-Glutamate (R00986, EC 4.1.3.27). Catalysed by anthranilate synthase component I: THMA_0137; anthranilate synthase/phosphoribosyltransferase: THMA_0136.
2. Anthranilate <=> N-(5-Phospho-D-ribosyl)anthranilate. N-(5-Phospho-D-ribosyl)anthranilate + Diphosphate <=> Anthranilate + 5-Phospho-alpha-D-ribose 1-diphosphate (R01073, EC 2.4.2.18). Catalysed by anthranilate synthase/phosphoribosyltransferase: THMA_0136.
3. N-(5-Phospho-D-ribosyl)anthranilate <=> 1-(2-Carboxyphenylamino)-1-deoxy-D-ribulose 5-phosphate (R03509, EC 5.3.1.24). Catalysed by phosphoribosylanthranilate isomerase: THMA_0134.
4. 1-(2-Carboxyphenylamino)-1-deoxy-D-ribulose 5-phosphate <=> Indoleglycerol phosphate. 1-(2-Carboxyphenylamino)-1-deoxy-D-ribulose 5-phosphate <=> Indoleglycerol phosphate + CO2 + H2O (R03508, EC 4.1.1.48). Catalysed by indole-3-glycerol phosphate synthase: THMA_0135.
5. Indoleglycerol phosphate <=> L-Tryptophan. L-Serine + Indoleglycerol phosphate <=> L-Tryptophan + D-Glyceraldehyde 3-phosphate + H2O (R02722, EC 4.2.1.20). Catalysed by tryptophan synthase alpha chain: THMA_0132; tryptophan synthase beta chain: THMA_0133; tryptophan synthase beta chain: THMA_0552.

Threonine biosynthesis, aspartate => homoserine => threonine (module M00018, complete in this genome)
1. L-Aspartate <=> 4-Phospho-L-aspartate. ATP + L-Aspartate <=> ADP + 4-Phospho-L-aspartate (R00480, EC 2.7.2.4). Catalysed by aspartate kinase: THMA_1550; bifunctional aspartokinase / homoserine dehydrogenase 1: THMA_0560.
2. 4-Phospho-L-aspartate <=> L-Aspartate 4-semialdehyde. L-Aspartate 4-semialdehyde + Orthophosphate + NADP+ <=> 4-Phospho-L-aspartate + NADPH + H+ (R02291, EC 1.2.1.11). Catalysed by aspartate-semialdehyde dehydrogenase: THMA_1555.
3. L-Aspartate 4-semialdehyde <=> L-Homoserine. L-Homoserine + NAD+ <=> L-Aspartate 4-semialdehyde + NADH + H+ (R01773, EC 1.1.1.3). Catalysed by bifunctional aspartokinase / homoserine dehydrogenase 1: THMA_0560. Alternatively: L-Homoserine + NADP+ <=> L-Aspartate 4-semialdehyde + NADPH + H+ (R01775, EC 1.1.1.3). Catalysed by bifunctional aspartokinase / homoserine dehydrogenase 1: THMA_0560.
4. L-Homoserine <=> O-Phospho-L-homoserine. ATP + L-Homoserine <=> ADP + O-Phospho-L-homoserine (R01771, EC 2.7.1.39). Catalysed by homoserine kinase: THMA_0558.
5. O-Phospho-L-homoserine <=> L-Threonine. O-Phospho-L-homoserine + H2O <=> L-Threonine + Orthophosphate (R01466, EC 4.2.3.1). Catalysed by threonine synthase: THMA_0559.

Leucine biosynthesis, 2-oxoisovalerate => 2-oxoisocaproate (module M00432, complete in this genome)
1. 3-Methyl-2-oxobutanoic acid + Acetyl-CoA <=> alpha-Isopropylmalate. alpha-Isopropylmalate + CoA <=> Acetyl-CoA + 3-Methyl-2-oxobutanoic acid + H2O (R01213, EC 2.3.3.13). Catalysed by 2-isopropylmalate synthase: THMA_0565, THMA_0566.
2. alpha-Isopropylmalate <=> (2R,3S)-3-Isopropylmalate. alpha-Isopropylmalate <=> 2-Isopropylmaleate + H2O (R03968, EC 4.2.1.33). Catalysed by 3-isopropylmalate/(R)-2-methylmalate dehydratase large subunit: THMA_0298, THMA_0567; 3-isopropylmalate/(R)-2-methylmalate dehydratase small subunit: THMA_0299, THMA_0568. Then: (2R,3S)-3-Isopropylmalate <=> 2-Isopropylmaleate + H2O (R04001, EC 4.2.1.33). Catalysed by 3-isopropylmalate/(R)-2-methylmalate dehydratase large subunit: THMA_0298, THMA_0567; 3-isopropylmalate/(R)-2-methylmalate dehydratase small subunit: THMA_0299, THMA_0568.
3. (2R,3S)-3-Isopropylmalate => 4-Methyl-2-oxopentanoate. (2R,3S)-3-Isopropylmalate + NAD+ <=> (2S)-2-Isopropyl-3-oxosuccinate + NADH + H+ (R04426, EC 1.1.1.85). Catalysed by 3-isopropylmalate dehydrogenase: THMA_0569. Then: 4-Methyl-2-oxopentanoate + CO2 <=> (2S)-2-Isopropyl-3-oxosuccinate (R01652). Non-enzymatic.

Cysteine biosynthesis, serine => cysteine (module M00021, complete in this genome)
1. L-Serine <=> O-Acetyl-L-serine. L-Serine + Acetyl-CoA <=> O-Acetyl-L-serine + CoA (R00586, EC 2.3.1.30). Catalysed by serine O-acetyltransferase: THMA_0681.
2. O-Acetyl-L-serine + Hydrogen sulfide <=> L-Cysteine. O-Acetyl-L-serine + Hydrogen sulfide <=> L-Cysteine + Acetate (R00897, EC 2.5.1.47). Catalysed by cysteine synthase: THMA_0680.

Riboflavin biosynthesis, plants and bacteria, GTP => riboflavin/FMN/FAD (module M00125, partly present)
1. GTP <=> 2,5-Diamino-6-(5-phospho-D-ribosylamino)pyrimidin-4(3H)-one. GTP + 4 H2O <=> Formate + 2,5-Diamino-6-(5-phospho-D-ribosylamino)pyrimidin-4(3H)-one + 2 Orthophosphate (R00425, EC 3.5.4.25). Catalysed by 3,4-dihydroxy 2-butanone 4-phosphate synthase / GTP cyclohydrolase II: THMA_1871.
2. 2,5-Diamino-6-(5-phospho-D-ribosylamino)pyrimidin-4(3H)-one <=> 5-Amino-6-(5'-phosphoribosylamino)uracil. 2,5-Diamino-6-(5-phospho-D-ribosylamino)pyrimidin-4(3H)-one + H2O <=> 5-Amino-6-(5'-phosphoribosylamino)uracil + Ammonia (R03459, EC 3.5.4.26). Catalysed by diaminohydroxyphosphoribosylaminopyrimidine deaminase / 5-amino-6-(5-phosphoribosylamino)uracil reductase: THMA_1873.
3. 5-Amino-6-(5'-phosphoribosylamino)uracil <=> 5-Amino-6-(5'-phospho-D-ribitylamino)uracil. 5-Amino-6-(5'-phospho-D-ribitylamino)uracil + NADP+ <=> 5-Amino-6-(5'-phosphoribosylamino)uracil + NADPH + H+ (R03458, EC 1.1.1.193). Catalysed by diaminohydroxyphosphoribosylaminopyrimidine deaminase / 5-amino-6-(5-phosphoribosylamino)uracil reductase: THMA_1873.
4. 5-Amino-6-(5'-phospho-D-ribitylamino)uracil <=> 5-Amino-6-(1-D-ribitylamino)uracil. Reaction R07280. No gene is listed for this step.
5. New starting compound: D-Ribulose 5-phosphate <=> L-3,4-Dihydroxybutan-2-one 4-phosphate. D-Ribulose 5-phosphate <=> L-3,4-Dihydroxybutan-2-one 4-phosphate + Formate (R07281, EC 4.1.99.12). Catalysed by 3,4-dihydroxy 2-butanone 4-phosphate synthase / GTP cyclohydrolase II: THMA_1871.
6. 5-Amino-6-(1-D-ribitylamino)uracil + L-3,4-Dihydroxybutan-2-one 4-phosphate <=> 6,7-Dimethyl-8-(D-ribityl)lumazine. 5-Amino-6-(1-D-ribitylamino)uracil + L-3,4-Dihydroxybutan-2-one 4-phosphate <=> 6,7-Dimethyl-8-(D-ribityl)lumazine + 2 H2O + Orthophosphate (R04457, EC 2.5.1.78). Catalysed by 6,7-dimethyl-8-ribityllumazine synthase: ribH (THMA_1870).
7. 6,7-Dimethyl-8-(D-ribityl)lumazine <=> Riboflavin. 2 6,7-Dimethyl-8-(D-ribityl)lumazine <=> Riboflavin + 5-Amino-6-(1-D-ribitylamino)uracil (R00066, EC 2.5.1.9). Catalysed by riboflavin synthase: THMA_1872.
8. Riboflavin <=> FMN. ATP + Riboflavin <=> ADP + FMN (R00549, EC 2.7.1.26). Catalysed by riboflavin kinase / FMN adenylyltransferase: THMA_0879.
9. FMN <=> FAD. ATP + FMN <=> Diphosphate + FAD (R00161, EC 2.7.7.2). Catalysed by riboflavin kinase / FMN adenylyltransferase: THMA_0879.

C5 isoprenoid biosynthesis, non-mevalonate pathway (module M00096, partly present)
1. D-Glyceraldehyde 3-phosphate + Pyruvate <=> 1-Deoxy-D-xylulose 5-phosphate. Pyruvate + D-Glyceraldehyde 3-phosphate <=> 1-Deoxy-D-xylulose 5-phosphate + CO2 (R05636, EC 2.2.1.7). Catalysed by 1-deoxy-D-xylulose-5-phosphate synthase: THMA_1814.
2. 1-Deoxy-D-xylulose 5-phosphate <=> 2-C-Methyl-D-erythritol 4-phosphate. 2-C-Methyl-D-erythritol 4-phosphate + NADP+ <=> 1-Deoxy-D-xylulose 5-phosphate + NADPH + H+ (R05688, EC 1.1.1.267). Catalysed by 1-deoxy-D-xylulose-5-phosphate reductoisomerase: THMA_0911.
3. 2-C-Methyl-D-erythritol 4-phosphate <=> 4-(Cytidine 5'-diphospho)-2-C-methyl-D-erythritol. 2-C-Methyl-D-erythritol 4-phosphate + CTP <=> 4-(Cytidine 5'-diphospho)-2-C-methyl-D-erythritol + Diphosphate (R05633, EC 2.7.7.60). Catalysed by 2-C-methyl-D-erythritol 4-phosphate cytidylyltransferase: THMA_1422.
4. 4-(Cytidine 5'-diphospho)-2-C-methyl-D-erythritol <=> 2-Phospho-4-(cytidine 5'-diphospho)-2-C-methyl-D-erythritol. 4-(Cytidine 5'-diphospho)-2-C-methyl-D-erythritol + ATP <=> 2-Phospho-4-(cytidine 5'-diphospho)-2-C-methyl-D-erythritol + ADP (R05634, EC 2.7.1.148). Catalysed by 4-diphosphocytidyl-2-C-methyl-D-erythritol kinase: THMA_1410.
5. 2-Phospho-4-(cytidine 5'-diphospho)-2-C-methyl-D-erythritol <=> 2-C-Methyl-D-erythritol 2,4-cyclodiphosphate. 2-Phospho-4-(cytidine 5'-diphospho)-2-C-methyl-D-erythritol <=> 2-C-Methyl-D-erythritol 2,4-cyclodiphosphate + CMP (R05637, EC 4.6.1.12). Catalysed by 2-C-methyl-D-erythritol 2,4-cyclodiphosphate synthase: THMA_0662.
6. 2-C-Methyl-D-erythritol 2,4-cyclodiphosphate <=> 1-Hydroxy-2-methyl-2-butenyl 4-diphosphate. 2-C-Methyl-D-erythritol 2,4-cyclodiphosphate + 2 Reduced ferredoxin <=> 1-Hydroxy-2-methyl-2-butenyl 4-diphosphate + H2O + 2 Oxidized ferredoxin (R08689, EC 1.17.7.1). Catalysed by (E)-4-hydroxy-3-methylbut-2-enyl-diphosphate synthase: THMA_0913. Alternatively: 1-Hydroxy-2-methyl-2-butenyl 4-diphosphate + H2O + Oxidized flavodoxin <=> 2-C-Methyl-D-erythritol 2,4-cyclodiphosphate + Reduced flavodoxin (R10859, EC 1.17.7.3). Catalysed by (E)-4-hydroxy-3-methylbut-2-enyl-diphosphate synthase: THMA_0913.
7. 1-Hydroxy-2-methyl-2-butenyl 4-diphosphate <=> Isopentenyl diphosphate. 1-Hydroxy-2-methyl-2-butenyl 4-diphosphate + 2 Reduced ferredoxin + 2 H+ <=> Isopentenyl diphosphate + 2 Oxidized ferredoxin + H2O (R05884, EC 1.17.7.4). Catalysed by 4-hydroxy-3-methylbut-2-en-1-yl diphosphate reductase: THMA_1474.
8. Isopentenyl diphosphate <=> Dimethylallyl diphosphate. Reaction R01123. No gene is listed for this step.

Lysine biosynthesis, DAP aminotransferase pathway, aspartate => lysine (module M00527, partly present)
1. L-Aspartate <=> 4-Phospho-L-aspartate. Reaction R00480 (THMA_1550, THMA_0560), as in step 1 of module M00018.
2. 4-Phospho-L-aspartate <=> L-Aspartate 4-semialdehyde. Reaction R02291 (THMA_1555), as in step 2 of module M00018.
3. L-Aspartate 4-semialdehyde <=> (2S,4S)-4-Hydroxy-2,3,4,5-tetrahydrodipicolinate. L-Aspartate 4-semialdehyde + Pyruvate <=> (2S,4S)-4-Hydroxy-2,3,4,5-tetrahydrodipicolinate + H2O (R10147, EC 4.3.3.7). Catalysed by 4-hydroxy-tetrahydrodipicolinate synthase: THMA_1553.
4. (2S,4S)-4-Hydroxy-2,3,4,5-tetrahydrodipicolinate <=> 2,3,4,5-Tetrahydrodipicolinate. 2,3,4,5-Tetrahydrodipicolinate + NAD+ + H2O <=> (2S,4S)-4-Hydroxy-2,3,4,5-tetrahydrodipicolinate + NADH + H+ (R04198, EC 1.17.1.8). Catalysed by 4-hydroxy-tetrahydrodipicolinate reductase: THMA_1552. Alternatively: 2,3,4,5-Tetrahydrodipicolinate + NADP+ + H2O <=> (2S,4S)-4-Hydroxy-2,3,4,5-tetrahydrodipicolinate + NADPH + H+ (R04199, EC 1.17.1.8). Catalysed by 4-hydroxy-tetrahydrodipicolinate reductase: THMA_1552.
5. 2,3,4,5-Tetrahydrodipicolinate <=> LL-2,6-Diaminoheptanedioate. Reaction R07613. No gene is listed for this step.
6. LL-2,6-Diaminoheptanedioate <=> meso-2,6-Diaminoheptanedioate (R02735, EC 5.1.1.7). Catalysed by diaminopimelate epimerase: THMA_1554.
7. meso-2,6-Diaminoheptanedioate <=> L-Lysine. meso-2,6-Diaminoheptanedioate <=> L-Lysine + CO2 (R00451, EC 4.1.1.20). Catalysed by diaminopimelate decarboxylase: THMA_1549.

Shikimate pathway, phosphoenolpyruvate + erythrose-4P => chorismate (module M00022, partly present)
1. Phosphoenolpyruvate + D-Erythrose 4-phosphate <=> 2-Dehydro-3-deoxy-D-arabino-heptonate 7-phosphate. Phosphoenolpyruvate + D-Erythrose 4-phosphate + H2O <=> 2-Dehydro-3-deoxy-D-arabino-heptonate 7-phosphate + Orthophosphate (R01826, EC 2.5.1.54). Catalysed by 3-deoxy-7-phosphoheptulonate synthase: THMA_0351.
2. 2-Dehydro-3-deoxy-D-arabino-heptonate 7-phosphate <=> 3-Dehydroquinate. 2-Dehydro-3-deoxy-D-arabino-heptonate 7-phosphate <=> 3-Dehydroquinate + Orthophosphate (R03083, EC 4.2.3.4). Catalysed by shikimate kinase / 3-dehydroquinate synthase: THMA_0356.
3. 3-Dehydroquinate <=> 3-Dehydroshikimate. 3-Dehydroquinate <=> 3-Dehydroshikimate + H2O (R03084, EC 4.2.1.10). Catalysed by 3-dehydroquinate dehydratase II: THMA_0357.
4. 3-Dehydroshikimate <=> Shikimate. Reaction R02413. No gene is listed for this step.
5. Shikimate <=> Shikimate 3-phosphate. ATP + Shikimate <=> ADP + Shikimate 3-phosphate (R02412, EC 2.7.1.71). Catalysed by shikimate kinase / 3-dehydroquinate synthase: THMA_0356.
6. Shikimate 3-phosphate <=> 5-O-(1-Carboxyvinyl)-3-phosphoshikimate. Phosphoenolpyruvate + Shikimate 3-phosphate <=> Orthophosphate + 5-O-(1-Carboxyvinyl)-3-phosphoshikimate (R03460, EC 2.5.1.19). Catalysed by 3-phosphoshikimate 1-carboxyvinyltransferase: THMA_0353.
7. 5-O-(1-Carboxyvinyl)-3-phosphoshikimate <=> Chorismate. 5-O-(1-Carboxyvinyl)-3-phosphoshikimate <=> Chorismate + Orthophosphate (R01714, EC 4.2.3.5). Catalysed by chorismate synthase: THMA_0355.

Ornithine-ammonia cycle (module M00978, partly present)
1. Ammonia <=> L-Glutamine. ATP + L-Glutamate + Ammonia <=> ADP + Orthophosphate + L-Glutamine (R00253, EC 6.3.1.2). Catalysed by glutamine synthetase: THMA_0966.
2. L-Glutamine <=> Carbamoyl phosphate. 2 ATP + L-Glutamine + HCO3- + H2O <=> 2 ADP + Orthophosphate + L-Glutamate + Carbamoyl phosphate (R00575, EC 6.3.5.5). Catalysed by carbamoyl-phosphate synthase large subunit: carB (THMA_0570); carbamoyl-phosphate synthase small subunit: THMA_0571.
3. Carbamoyl phosphate <=> L-Citrulline. Carbamoyl phosphate + L-Ornithine <=> Orthophosphate + L-Citrulline (R01398, EC 2.1.3.3). Catalysed by ornithine carbamoyltransferase: THMA_1120.
4. L-Citrulline <=> N-(L-Arginino)succinate. ATP + L-Citrulline + L-Aspartate <=> AMP + Diphosphate + N-(L-Arginino)succinate (R01954, EC 6.3.4.5). Catalysed by argininosuccinate synthase: THMA_1824.
5. N-(L-Arginino)succinate <=> L-Arginine. N-(L-Arginino)succinate <=> Fumarate + L-Arginine (R01086, EC 4.3.2.1). Catalysed by argininosuccinate lyase: THMA_1825.
6. L-Arginine <=> CO2 + Ammonia. Reaction R13308. No gene is listed for this step.

Pantothenate biosynthesis, valine/L-aspartate => pantothenate (module M00119, partly present)
1. L-Valine <=> 3-Methyl-2-oxobutanoic acid. Reaction R01214 (THMA_0852), as in step 5 of module M00019.
2. 3-Methyl-2-oxobutanoic acid <=> 2-Dehydropantoate. 5,10-Methylenetetrahydrofolate + 3-Methyl-2-oxobutanoic acid + H2O <=> Tetrahydrofolate + 2-Dehydropantoate (R01226, EC 2.1.2.11). Catalysed by 3-methyl-2-oxobutanoate hydroxymethyltransferase: THMA_1770.
3. 2-Dehydropantoate <=> (R)-Pantoate. Reaction R02472. No gene is listed for this step.
4. New starting compound: L-Aspartate <=> beta-Alanine. L-Aspartate <=> beta-Alanine + CO2 (R00489, EC 4.1.1.11). Catalysed by aspartate 1-decarboxylase: THMA_0961.
5. (R)-Pantoate + beta-Alanine <=> Pantothenate. ATP + (R)-Pantoate + beta-Alanine <=> AMP + Diphosphate + Pantothenate (R02473, EC 6.3.2.1). Catalysed by pantoate--beta-alanine ligase: THMA_1099.

C10-C20 isoprenoid biosynthesis, bacteria (module M00364, partly present)
1. Dimethylallyl diphosphate + Isopentenyl diphosphate <=> Geranyl diphosphate. Dimethylallyl diphosphate + Isopentenyl diphosphate <=> Diphosphate + Geranyl diphosphate (R01658, EC 2.5.1.1). Catalysed by geranylgeranyl diphosphate synthase, type II: THMA_0157.
2. Geranyl diphosphate + Isopentenyl diphosphate <=> trans,trans-Farnesyl diphosphate. Geranyl diphosphate + Isopentenyl diphosphate <=> Diphosphate + trans,trans-Farnesyl diphosphate (R02003, EC 2.5.1.10). Catalysed by geranylgeranyl diphosphate synthase, type II: THMA_0157.
3. trans,trans-Farnesyl diphosphate + Isopentenyl diphosphate <=> Geranylgeranyl diphosphate. trans,trans-Farnesyl diphosphate + Isopentenyl diphosphate <=> Diphosphate + Geranylgeranyl diphosphate (R02061, EC 2.5.1.29). Catalysed by geranylgeranyl diphosphate synthase, type II: THMA_0157.

Trehalose biosynthesis, D-glucose-1P => trehalose (module M00565, partly present)
1. D-Glucose 1-phosphate <=> ADP-glucose. ATP + D-Glucose 1-phosphate <=> Diphosphate + ADP-glucose (R00948, EC 2.7.7.27). Catalysed by glucose-1-phosphate adenylyltransferase: THMA_0246, THMA_0247.
2. ADP-glucose <=> Amylose. ADP-glucose + Amylose <=> ADP + Amylose (R02421, EC 2.4.1.21). Catalysed by starch synthase: THMA_0917.
3. Amylose <=> Starch (R02110, EC 2.4.1.18). Catalysed by 1,4-alpha-glucan branching enzyme: THMA_1468.
4. Starch <=> Maltodextrin. Reaction R11261. No gene is listed for this step.
5. Maltodextrin <=> 1-alpha-D-[(1->4)-alpha-D-Glucosyl](n-1)-alpha-D-glucopyranoside. Reaction R01824. No gene is listed for this step.
6. 1-alpha-D-[(1->4)-alpha-D-Glucosyl](n-1)-alpha-D-glucopyranoside <=> alpha,alpha-Trehalose. Reaction R11256. No gene is listed for this step.

Further reactions
  L-Glutamate <=> L-Glutamyl-tRNA(Glu). tRNA(Glu) + L-Glutamate + ATP <=> L-Glutamyl-tRNA(Glu) + Diphosphate + AMP (R05578, EC 6.1.1.17). Catalysed by glutamyl-tRNA synthetase: THMA_1925.
  Glyoxylate + L-Glutamate <=> 2-Oxoglutarate + Glycine. Glycine + 2-Oxoglutarate <=> Glyoxylate + L-Glutamate (R00372, EC 2.6.1.-). Catalysed by 2-aminoadipate transaminase: THMA_1154.
  Glycine <=> L-Serine. 5,10-Methylenetetrahydrofolate + Glycine + H2O <=> Tetrahydrofolate + L-Serine (R00945, EC 2.1.2.1). Catalysed by glycine hydroxymethyltransferase: glyA (THMA_0736).
  Hydroxypyruvate <=> D-Glycerate. D-Glycerate + NAD+ <=> Hydroxypyruvate + NADH + H+ (R01388, EC 1.1.1.81). Catalysed by hydroxypyruvate reductase: THMA_1430.
  Hydroxypyruvate <=> D-Glycerate. D-Glycerate + NADP+ <=> Hydroxypyruvate + NADPH + H+ (R01392, EC 1.1.1.81). Catalysed by hydroxypyruvate reductase: THMA_1430.
  Glycine <=> Ammonia. Glycine + Tetrahydrofolate + NAD+ <=> 5,10-Methylenetetrahydrofolate + Ammonia + CO2 + NADH + H+ (R01221, EC 1.4.1.27). Catalysed by glycine cleavage system P protein (glycine dehydrogenase) subunit 1: THMA_0220; glycine cleavage system P protein (glycine dehydrogenase) subunit 2: THMA_0221; dihydrolipoyl dehydrogenase: THMA_0388; glycine cleavage system T protein (aminomethyltransferase): THMA_0218; glycine cleavage system H protein: THMA_0219.
  1,4-Dihydroxy-2-naphthoate + all-trans-Polyprenyl diphosphate <=> Demethylmenaquinol. all-trans-Polyprenyl diphosphate + 1,4-Dihydroxy-2-naphthoate <=> Demethylmenaquinol + Diphosphate + CO2 (R10757, EC 2.5.1.74). Catalysed by 1,4-dihydroxy-2-naphthoate polyprenyltransferase: THMA_1562.
  Demethylmenaquinol <=> Menaquinol. Demethylmenaquinol + S-Adenosyl-L-methionine <=> Menaquinol + S-Adenosyl-L-homocysteine (R09736, EC 2.1.1.163). Catalysed by demethylmenaquinone methyltransferase / 2-methoxy-6-polyprenyl-1,4-benzoquinol methylase: THMA_0772.
  2-Methoxy-6-all-trans-polyprenyl-1,4-benzoquinol <=> 5-Methoxy-2-methyl-3-(all-trans-polyprenyl)benzene-1,4-diol. S-Adenosyl-L-methionine + 2-Methoxy-6-all-trans-polyprenyl-1,4-benzoquinol <=> S-Adenosyl-L-homocysteine + 5-Methoxy-2-methyl-3-(all-trans-polyprenyl)benzene-1,4-diol (R09737, EC 2.1.1.201). Catalysed by demethylmenaquinone methyltransferase / 2-methoxy-6-polyprenyl-1,4-benzoquinol methylase: THMA_0772.
  D-Fructose 6-phosphate <=> D-Mannose 6-phosphate. D-Mannose 6-phosphate <=> D-Fructose 6-phosphate (R00772, EC 5.3.1.8). Catalysed by mannose-6-phosphate isomerase: THMA_0754.
  D-Mannose 6-phosphate <=> D-Mannose 1-phosphate (R01818, EC 5.4.2.8). Catalysed by phosphomannomutase: THMA_0788.
  D-Mannose 1-phosphate <=> GDP-mannose. GTP + D-Mannose 1-phosphate <=> Diphosphate + GDP-mannose (R00885, EC 2.7.7.13). Catalysed by mannose-1-phosphate guanylyltransferase: THMA_1055.
  Anthraniloyl-CoA <=> 2-Methylquinolin-4-ol. Anthraniloyl-CoA + 2 Malonyl-CoA <=> 2-Methylquinolin-4-ol + 3 CO2 + 3 CoA (R12049, EC 2.3.1.-). Catalysed by acyl carrier protein: THMA_0171, THMA_0677.
  Indoleglycerol phosphate <=> Indole. Indoleglycerol phosphate <=> Indole + D-Glyceraldehyde 3-phosphate (R02340, EC 4.2.1.20). Catalysed by tryptophan synthase alpha chain: THMA_0132; tryptophan synthase beta chain: THMA_0133; tryptophan synthase beta chain: THMA_0552.
  L-Methionine <=> S-Adenosyl-L-methionine. Orthophosphate + Diphosphate + S-Adenosyl-L-methionine <=> ATP + L-Methionine + H2O (R00177, EC 2.5.1.6). Catalysed by S-adenosylmethionine synthetase: THMA_1699.
  Acetyl-CoA + Oxaloacetate <=> Citrate. Citrate + CoA <=> Acetyl-CoA + H2O + Oxaloacetate (R00351, EC 2.3.3.1, 2.3.3.5). Catalysed by citrate synthase: THMA_0297.
  D-Glucose 1-phosphate <=> dTDP-glucose. dTTP + D-Glucose 1-phosphate <=> Diphosphate + dTDP-glucose (R02328, EC 2.7.7.24). Catalysed by glucose-1-phosphate thymidylyltransferase: THMA_0884.
  Chorismate <=> Prephenate (R01715, EC 5.4.99.5). Catalysed by chorismate mutase / prephenate dehydratase: THMA_0150.
  Prephenate <=> Phenylpyruvate. Prephenate <=> Phenylpyruvate + H2O + CO2 (R01373, EC 4.2.1.51). Catalysed by chorismate mutase / prephenate dehydratase: THMA_0150.
  Phenylpyruvate <=> L-Phenylalanine. L-Phenylalanine + 2-Oxoglutarate <=> Phenylpyruvate + L-Glutamate (R00694, EC 2.6.1.1, 2.6.1.9). Catalysed by aspartate aminotransferase: THMA_1280, THMA_1740; histidinol-phosphate aminotransferase: THMA_1062.
  L-Ornithine <=> D-Ornithine (R00672, EC 5.1.1.12). Catalysed by ornithine racemase: THMA_1637.
  L-Arogenate <=> L-Phenylalanine. L-Arogenate <=> L-Phenylalanine + H2O + CO2 (R00691, EC 4.2.1.51). Catalysed by chorismate mutase / prephenate dehydratase: THMA_0150.
  4,4'-Diaponeurosporenic acid <=> Glucosyl-4,4'-diaponeurosporenoate (R07655, EC 2.4.1.-). Catalysed by 4,4'-diaponeurosporenoate glycosyltransferase: THMA_1307.
  trans,trans-Farnesyl diphosphate <=> di-trans,poly-cis-Undecaprenyl diphosphate. trans,trans-Farnesyl diphosphate + 8 Isopentenyl diphosphate <=> di-trans,poly-cis-Undecaprenyl diphosphate + 8 Diphosphate (R06447, EC 2.5.1.31). Catalysed by undecaprenyl diphosphate synthase: THMA_1427.
  trans,trans-Farnesyl diphosphate <=> all-trans-Octaprenyl diphosphate. trans,trans-Farnesyl diphosphate + 5 Isopentenyl diphosphate <=> all-trans-Octaprenyl diphosphate + 5 Diphosphate (R09248, EC 2.5.1.90). Catalysed by octaprenyl-diphosphate synthase: THMA_1569.
  Acyl-carrier protein + Malonyl-CoA <=> Malonyl-[acyl-carrier protein]. Malonyl-CoA + Acyl-carrier protein <=> CoA + Malonyl-[acyl-carrier protein] (R01626, EC 2.3.1.39). Catalysed by [acyl-carrier-protein] S-malonyltransferase: THMA_0817.
  cis-beta-D-Glucosyl-2-hydroxycinnamate <=> cis-2-Hydroxycinnamate. cis-beta-D-Glucosyl-2-hydroxycinnamate + H2O <=> cis-2-Hydroxycinnamate + D-Glucose (R04998, EC 3.2.1.21). Catalysed by beta-glucosidase: THMA_0021, THMA_0072; beta-glucosidase: THMA_1897.
